Biosynthesis of unsaturated fatty acids - Yersinia pseudotuberculosis EP2/+
KEGG pathway ypr01040
Organism: Yersinia pseudotuberculosis EP2/+ (Prokaryotes > Bacteria > Enterobacteria > Yersinia)
Genes are placed on KEGG's reference pathway by orthology. The organism may not use every step.
Class: Metabolism > Lipid metabolism

Reactions
  Palmitoyl-CoA => Hexadecanoic acid. Palmitoyl-CoA + H2O <=> CoA + Hexadecanoic acid (R01274, EC 3.1.2.2, 3.1.2.20, 3.1.2.-). Catalysed by acyl-CoA thioesterase I: BZ20_1014; acyl-CoA thioesterase II: tesB (BZ20_1071); acyl-CoA thioesterase: BZ20_4130.
